Path2Models BMID000000140515: Bisphenol degradation
Organism: Clostridium perfringens (strain ATCC 13124 / NCTC 8237 / Type A)
1 reaction and 2 genes.
The model assigns no subsystems; reactions are grouped by the KEGG pathway of their KEGG reaction, so a group may be only a fragment of its pathway. Arrows are two-way because the pipeline did not curate directions.

- H(+) + NADH(2-) + 4'-hydroxyacetophenone <=> 4-(1-hydroxyethyl)phenol + NAD(+) in the intracellular. R06891 (EC 1.1.1.-), encoded by CPF_0850 or CPF_1465.